# 2-Oxocarboxylic acid metabolism - Mandrillus leucophaeus (drill)
KEGG pathway mleu01210
Organism: Mandrillus leucophaeus (drill) (Eukaryotes > Animals > Mammals > Primates)
The steps and any description are KEGG's general ones. This genome's genes are matched to them by orthology.
Class: Pathway map

2-Oxocarboxylic acids, also called 2-oxo acids and alpha-keto acids, are the most elementary set of metabolites that includes pyruvate (2-oxopropanoate), 2-oxobutanoate, oxaloacetate (2-oxosuccinate) and 2-oxoglutarate. This diagram illustrates the architecture of chain extension and modification reaction modules for 2-oxocarboxylic acids. The chain extension module RM001 is a tricarboxylic pathway where acetyl-CoA derived carbon is used to extend the chain length by one. The chain modification modules RM002 (including RM032) and RM033, together with a reductive amination step (RC00006 or RC00036), generate basic and branched-chain amino acids, respectively. The modification module RM030 is used in the biosynthesis of glucosinolates, a class of plant secondary metabolites, for conversion to oxime followed by addition of thio-glucose moiety. Furthermore, the chain extension from 2-oxoadipate to 2-oxosuberate is followed by coenzyme B biosynthesis in methonogenic archaea.

## Citrate cycle, first carbon oxidation, oxaloacetate => 2-oxoglutarate (module M00010, complete in this genome)
1) Oxaloacetate + Acetyl-CoA => Citrate. Citrate + CoA <=> Acetyl-CoA + H2O + Oxaloacetate (R00351, EC 2.3.3.1). Catalysed by citrate synthase: CS (105529945).
2) Citrate => Isocitrate. Citrate <=> cis-Aconitate + H2O (R01325, EC 4.2.1.3). Catalysed by aconitate hydratase: ACO2 (105538822), ACO1 (105539629). Then: Isocitrate <=> cis-Aconitate + H2O (R01900, EC 4.2.1.3). Catalysed by aconitate hydratase: ACO2, ACO1. Alternatively: Citrate <=> Isocitrate (R01324, EC 4.2.1.3). Catalysed by aconitate hydratase: ACO2, ACO1.
3) Isocitrate => 2-Oxoglutarate. Isocitrate + NADP+ <=> Oxalosuccinate + NADPH + H+ (R01899, EC 1.1.1.42). Catalysed by isocitrate dehydrogenase: IDH2 (105544072), 105546479, IDH1 (105549396). Then: Oxalosuccinate <=> 2-Oxoglutarate + CO2 (R00268, EC 1.1.1.42). Catalysed by isocitrate dehydrogenase: IDH2, 105546479, IDH1. Alternatively: Isocitrate + NADP+ <=> 2-Oxoglutarate + CO2 + NADPH + H+ (R00267, EC 1.1.1.42). Catalysed by isocitrate dehydrogenase: IDH2, 105546479, IDH1. Alternatively: Isocitrate + NAD+ <=> 2-Oxoglutarate + CO2 + NADH + H+ (R00709, EC 1.1.1.41). Catalysed by isocitrate dehydrogenase (NAD+): IDH3B (105535481), IDH3A (105541602), IDH3G (105555357).

## Further reactions
* 3-Methyl-2-oxobutanoic acid <=> L-Valine. L-Valine + 2-Oxoglutarate <=> 3-Methyl-2-oxobutanoic acid + L-Glutamate (R01214, EC 2.6.1.42). Catalysed by branched-chain amino acid aminotransferase: BCAT2 (105539173), BCAT1 (105550004).
* (S)-3-Methyl-2-oxopentanoic acid <=> L-Isoleucine. L-Isoleucine + 2-Oxoglutarate <=> (S)-3-Methyl-2-oxopentanoic acid + L-Glutamate (R02199, EC 2.6.1.42). Catalysed by branched-chain amino acid aminotransferase: BCAT2, BCAT1.
* L-Glutamate => N-Acetyl-L-glutamate. Acetyl-CoA + L-Glutamate <=> CoA + N-Acetyl-L-glutamate (R00259, EC 2.3.1.1). Catalysed by N-acetylglutamate synthase: NAGS (105543789).
* N-Acetylornithine => L-Ornithine. N-Acetylornithine + H2O <=> Acetate + L-Ornithine (R00669, EC 3.5.1.14). Catalysed by aminoacylase: ACY1 (105544025).
* 2-Oxoglutarate <=> L-Glutamate. L-Alanine + 2-Oxoglutarate <=> Pyruvate + L-Glutamate (R00258, EC 2.6.1.2). Catalysed by alanine transaminase: GPT (105536333), GPT2 (105555489).
* Links 2-Oxoglutarate + L-Phenylalanine and L-Glutamate + Phenylpyruvate. L-Phenylalanine + 2-Oxoglutarate <=> Phenylpyruvate + L-Glutamate (R00694, EC 2.6.1.1). Catalysed by aspartate aminotransferase, cytoplasmic: GOT1 (105537731), GOT1L1 (105549116); aspartate aminotransferase, mitochondrial: GOT2 (105549448).
* Links 2-Oxoglutarate + L-Tyrosine and L-Glutamate + 3-(4-Hydroxyphenyl)pyruvate. L-Tyrosine + 2-Oxoglutarate <=> 3-(4-Hydroxyphenyl)pyruvate + L-Glutamate (R00734, EC 2.6.1.1). Catalysed by aspartate aminotransferase, cytoplasmic: GOT1, GOT1L1; aspartate aminotransferase, mitochondrial: GOT2.
* 2-Oxoglutarate => Succinyl-CoA. 2-Oxoglutarate + CoA + NAD+ <=> Succinyl-CoA + CO2 + NADH + H+ (R08549, EC 1.2.1.105). Catalysed by 2-oxoglutarate dehydrogenase E1 component: OGDH (105541968), OGDHL (105547381); dihydrolipoyl dehydrogenase: DLD (105544089); 2-oxoglutarate dehydrogenase E2 component (dihydrolipoamide succinyltransferase): DLST (105540796).
* 2-Oxoadipate => Glutaryl-CoA. 2-Oxoadipate + CoA + NAD+ <=> Glutaryl-CoA + CO2 + NADH + H+ (R01933, EC 1.2.1.-). Catalysed by dihydrolipoyl dehydrogenase: DLD; 2-oxoglutarate dehydrogenase E2 component (dihydrolipoamide succinyltransferase): DLST; 2-oxoadipate dehydrogenase E1 component: DHTKD1 (105535700).
* 2-Oxoadipate <=> L-2-Aminoadipate. L-2-Aminoadipate + 2-Oxoglutarate <=> 2-Oxoadipate + L-Glutamate (R01939, EC 2.6.1.39). Catalysed by kynurenine/2-aminoadipate aminotransferase: AADAT (105530318).
* Pyruvate => Acetyl-CoA. Pyruvate + CoA + NAD+ <=> Acetyl-CoA + CO2 + NADH + H+ (R00209, EC 1.2.1.104). Catalysed by pyruvate dehydrogenase E1 component subunit alpha: PDHA2 (105549604), PDHA1 (105550780), 105552202; pyruvate dehydrogenase E1 component subunit beta: PDHB (105552661); dihydrolipoyl dehydrogenase: DLD; pyruvate dehydrogenase E2 component (dihydrolipoyllysine-residue acetyltransferase): DLAT (105537409).
* 3-Methyl-2-oxobutanoic acid => 2-Methylpropanoyl-CoA. 3-Methyl-2-oxobutanoic acid + CoA + NAD+ <=> 2-Methylpropanoyl-CoA + CO2 + NADH + H+ (R01210, EC 1.2.1.25). Catalysed by 2-oxoisovalerate dehydrogenase E1 component subunit alpha: BCKDHA (105542063); 2-oxoisovalerate dehydrogenase E1 component subunit beta: BCKDHB (105531404); dihydrolipoyl dehydrogenase: DLD; 2-oxoisovalerate dehydrogenase E2 component (dihydrolipoyl transacylase): DBT (105548498).
* 2-Oxobutanoate <=> (S)-2-Aminobutanoate. (S)-2-Aminobutanoate + 2-Oxoglutarate <=> 2-Oxobutanoate + L-Glutamate (R10991, EC 2.6.1.42). Catalysed by branched-chain amino acid aminotransferase: BCAT2, BCAT1.
* 2-Oxobutanoate <=> (S)-2-Aminobutanoate. L-Alanine + 2-Oxobutanoate <=> Pyruvate + (S)-2-Aminobutanoate (R10992, EC 2.6.1.44). Catalysed by alanine-glyoxylate transaminase / (R)-3-amino-2-methylpropionate-pyruvate transaminase: AGXT2 (105531239).
* (S)-3-Methyl-2-oxopentanoic acid => (S)-2-Methylbutanoyl-CoA. (S)-3-Methyl-2-oxopentanoic acid + CoA + NAD+ <=> (S)-2-Methylbutanoyl-CoA + CO2 + NADH + H+ (R03171, EC 1.2.1.25). Catalysed by 2-oxoisovalerate dehydrogenase E1 component subunit alpha: BCKDHA; 2-oxoisovalerate dehydrogenase E1 component subunit beta: BCKDHB; dihydrolipoyl dehydrogenase: DLD; 2-oxoisovalerate dehydrogenase E2 component (dihydrolipoyl transacylase): DBT.
* Oxaloacetate <=> L-Aspartate. L-Aspartate + 2-Oxoglutarate <=> Oxaloacetate + L-Glutamate (R00355, EC 2.6.1.1). Catalysed by aspartate aminotransferase, cytoplasmic: GOT1, GOT1L1; aspartate aminotransferase, mitochondrial: GOT2.
* 4-Methyl-2-oxopentanoate <=> L-Leucine. L-Leucine + 2-Oxoglutarate <=> 4-Methyl-2-oxopentanoate + L-Glutamate (R01090, EC 2.6.1.42). Catalysed by branched-chain amino acid aminotransferase: BCAT2, BCAT1.
* 4-Methyl-2-oxopentanoate => 3-Methylbutanoyl-CoA. 4-Methyl-2-oxopentanoate + CoA + NAD+ <=> 3-Methylbutanoyl-CoA + CO2 + NADH + H+ (R01651, EC 1.2.1.25). Catalysed by 2-oxoisovalerate dehydrogenase E1 component subunit alpha: BCKDHA; 2-oxoisovalerate dehydrogenase E1 component subunit beta: BCKDHB; dihydrolipoyl dehydrogenase: DLD; 2-oxoisovalerate dehydrogenase E2 component (dihydrolipoyl transacylase): DBT.
* L-Alanine <=> Pyruvate. L-Alanine + Glyoxylate <=> Pyruvate + Glycine (R00369, EC 2.6.1.44). Catalysed by alanine-glyoxylate transaminase / (R)-3-amino-2-methylpropionate-pyruvate transaminase: AGXT2; alanine-glyoxylate transaminase / serine-glyoxylate transaminase / serine-pyruvate transaminase: AGXT (105551227).
* Links 2-Oxo-5-methylthiopentanoic acid and Homomethionine. 2-Oxo-5-methylthiopentanoic acid + L-Amino acid <=> Homomethionine + 2-Oxo acid (R08622, EC 2.6.1.-). Catalysed by branched-chain amino acid aminotransferase: BCAT2, BCAT1.
* Links 2-Oxo-6-methylthiohexanoic acid and Dihomomethionine. 2-Oxo-6-methylthiohexanoic acid + L-Amino acid <=> Dihomomethionine + 2-Oxo acid (R08626, EC 2.6.1.-). Catalysed by branched-chain amino acid aminotransferase: BCAT2, BCAT1.

## Modules complete in this genome
* Lysine degradation, lysine => saccharopine => acetoacetyl-CoA (M00032)
* Citrate cycle, first carbon oxidation, oxaloacetate => 2-oxoglutarate (M00010)
* Citrate cycle, second carbon oxidation, 2-oxoglutarate => oxaloacetate (M00011)
* Pyruvate oxidation, pyruvate => acetyl-CoA (M00307)

## Related pathways
* Citrate cycle (TCA cycle); Arginine biosynthesis; Alanine, aspartate and glutamate metabolism; Glycine, serine and threonine metabolism; Cysteine and methionine metabolism; Valine, leucine and isoleucine biosynthesis; Lysine degradation; Pyruvate metabolism; Propanoate metabolism
